One subsystem of DF (cumbof/muODE), a genome-scale metabolic model of an organism or community that the file does not name: 44 reactions and 13 genes.

reaction | equation | compartment | EC | gene rule | PMID
2-phospho-D-glycerate hydro-lyase (phosphoenolpyruvate-forming) | 2-Phospho-D-glycerate ⇌ H2O + Phosphoenolpyruvate | cytosol | 4.2.1.11 | CP102279_1_2245 | -
ATP:pyruvate 2-O-phosphotransferase | H+ + ADP + Phosphoenolpyruvate → Pyruvate + ATP | cytosol | 2.7.1.40 | CP102279_1_1563 | -
ATP:pyruvate,water phosphotransferase | H2O + Pyruvate + ATP → Phosphate + 3 H+ + AMP + Phosphoenolpyruvate | cytosol | 2.7.9.2 | - | -
GTP:pyruvate 2-O-phosphotransferase | H+ + Phosphoenolpyruvate + GDP → Pyruvate + GTP | cytosol | 2.7.1.40 | CP102279_1_1563 | -
CTP:pyruvate 2-O-phosphotransferase | H+ + Phosphoenolpyruvate + CDP → Pyruvate + CTP | cytosol | 2.7.1.40 | CP102279_1_1563 | -
CTP:D-fructose-6-phosphate 1-phosphotransferase | CTP + D-fructose-6-phosphate → H+ + CDP + D-fructose-1,6-bisphosphate | cytosol | 2.7.1.11 | CP102279_1_2571 or CP102279_1_2752 | -
D-Fructose-1,6-bisphosphate 1-phosphohydrolase | H2O + D-fructose-1,6-bisphosphate → Phosphate + D-fructose-6-phosphate | cytosol | 3.1.3.11 | CP102279_1_1800 or CP102279_1_913 | -
ATP:D-fructose-6-phosphate 1-phosphotransferase | ATP + D-fructose-6-phosphate → H+ + ADP + D-fructose-1,6-bisphosphate | cytosol | 2.7.1.11 | CP102279_1_2571 or CP102279_1_2752 | -
D-fructose-1,6-bisphosphate D-glyceraldehyde-3-phosphate-lyase (glycerone-phosphate-forming) | D-fructose-1,6-bisphosphate ⇌ Glycerone-phosphate + Glyceraldehyde3-phosphate | cytosol | 4.1.2.13 | CP102279_1_155 | -
D-glyceraldehyde-3-phosphate aldose-ketose-isomerase | Glyceraldehyde3-phosphate ⇌ Glycerone-phosphate | cytosol | 5.3.1.1 | CP102279_1_1570 | -
Sedoheptulose 1,7-bisphosphate D-glyceraldehyde-3-phosphate-lyase | Sedoheptulose 1,7-bisphosphate ⇌ Glycerone-phosphate + D-Erythrose4-phosphate | cytosol | 4.1.2.13 | CP102279_1_155 | -
D-Fructose 1-phosphate D-glyceraldehyde-3-phosphate-lyase | D-fructose-1-phosphate ⇌ Glycerone-phosphate + D-Glyceraldehyde | cytosol | 4.1.2.13 | CP102279_1_155 | -
beta-D-fructose-1,6-bisphosphate D-glyceraldehyde-3-phosphate-lyase (glycerone-phosphate-forming) | 1,6-di-O-phosphonato-beta-D-fructofuranose ⇌ Glycerone-phosphate + Glyceraldehyde3-phosphate | cytosol | 4.1.2.13 | CP102279_1_155 | -
D-Glyceraldehyde-3-phosphate:NAD+ oxidoreductase(phosphorylating) | Phosphate + NAD + Glyceraldehyde3-phosphate ⇌ H+ + NADH + 1,3-Bisphospho-D-glycerate | cytosol | 1.2.1.12 | CP102279_1_1190 or CP102279_1_1572 | -
ATP:3-phospho-D-glycerate 1-phosphotransferase | ATP + 3-Phosphoglycerate ⇌ ADP + 1,3-Bisphospho-D-glycerate | cytosol | 2.7.2.3 | CP102279_1_1571 | -
3-phospho-D-glycerate 1,2-phosphomutase | H+ + 1,3-Bisphospho-D-glycerate → DPG | cytosol | 5.4.2.11 | - | -
2,3-bisphospho-D-glycerate 2-phosphohydrolase | H2O + DPG → Phosphate + 2 H+ + 3-Phosphoglycerate | cytosol | 5.4.2.11 | - | -
2-Phospho-D-glycerate 2,3-phosphomutase | 2-Phospho-D-glycerate ⇌ 3-Phosphoglycerate | cytosol | 5.4.2.12 | CP102279_1_1568 | -
UTP:D-fructose-6-phosphate 1-phosphotransferase | UTP + D-fructose-6-phosphate → H+ + UDP + D-fructose-1,6-bisphosphate | cytosol | 2.7.1.11 | CP102279_1_2571 or CP102279_1_2752 | -
ITP:D-fructose-6-phosphate 1-phosphotransferase | ITP + D-fructose-6-phosphate → H+ + IDP + D-fructose-1,6-bisphosphate | cytosol | 2.7.1.11 | CP102279_1_2571 or CP102279_1_2752 | -
ITP:pyruvate 2-O-phosphotransferase | H+ + Phosphoenolpyruvate + IDP → Pyruvate + ITP | cytosol | 2.7.1.40 | CP102279_1_1563 | -
ITP:Sedoheptulose 7-phosphate 1-phosphotransferase | ITP + Sedoheptulose7-phosphate → H+ + IDP + Sedoheptulose 1,7-bisphosphate | cytosol | 2.7.1.11 | CP102279_1_2571 or CP102279_1_2752 | -
ITP:D-Tagatose 6-phosphate 1-phosphotransferase | ITP + D-Tagatose 6-phosphate → H+ + IDP + D-Tagatose 1,6-biphosphate | cytosol | 2.7.1.11 | CP102279_1_2571 or CP102279_1_2752 | -
ITP:D-fructose-6-phosphate 1-phosphotransferase | ITP + 6-O-phosphonato-beta-D-fructofuranose → H+ + IDP + 1,6-di-O-phosphonato-beta-D-fructofuranose | cytosol | 2.7.1.11 | CP102279_1_2571 or CP102279_1_2752 | -
beta-D-Fructose 1,6-bisphosphate 1-phosphohydrolase | H2O + 1,6-di-O-phosphonato-beta-D-fructofuranose → Phosphate + 6-O-phosphonato-beta-D-fructofuranose | cytosol | 3.1.3.11 | CP102279_1_1800 or CP102279_1_913 | -
CTP:D-fructose-6-phosphate 1-phosphotransferase | CTP + 6-O-phosphonato-beta-D-fructofuranose → H+ + CDP + 1,6-di-O-phosphonato-beta-D-fructofuranose | cytosol | 2.7.1.11 | CP102279_1_2571 or CP102279_1_2752 | -
Fructose-bisphosphatase | H2O + 1,6-di-O-phosphonato-beta-D-fructofuranose → Phosphate + D-fructose-6-phosphate | cytosol | 3.1.3.11 | CP102279_1_1800 or CP102279_1_913 | -
D-glucose-6-phosphate aldose-ketose-isomerase | D-glucose-6-phosphate ⇌ D-fructose-6-phosphate | cytosol | 5.3.1.9 | CP102279_1_2838 | -
beta-D-Glucose 6-phosphate ketol-isomerase | beta-D-Glucose 6-phosphate ⇌ D-fructose-6-phosphate | cytosol | 5.3.1.9 | CP102279_1_2838 | -
UTP:D-fructose-6-phosphate 1-phosphotransferase | UTP + 6-O-phosphonato-beta-D-fructofuranose → H+ + UDP + 1,6-di-O-phosphonato-beta-D-fructofuranose | cytosol | 2.7.1.11 | CP102279_1_2571 or CP102279_1_2752 | -
alpha-D-Glucose 6-phosphate ketol-isomerase | 6-O-phosphonato-alpha-D-glucopyranose ⇌ 6-O-phosphonato-beta-D-fructofuranose | cytosol | 5.3.1.9 | CP102279_1_2838 | -
ATP:D-fructose-6-phosphate 1-phosphotransferase | ATP + 6-O-phosphonato-beta-D-fructofuranose → H+ + ADP + 1,6-di-O-phosphonato-beta-D-fructofuranose | cytosol | 2.7.1.11 | CP102279_1_2571 or CP102279_1_2752 | -
CTP:Sedoheptulose 7-phosphate 1-phosphotransferase | CTP + Sedoheptulose7-phosphate → H+ + CDP + Sedoheptulose 1,7-bisphosphate | cytosol | 2.7.1.11 | CP102279_1_2571 or CP102279_1_2752 | -
CTP:D-Tagatose 6-phosphate 1-phosphotransferase | CTP + D-Tagatose 6-phosphate → H+ + CDP + D-Tagatose 1,6-biphosphate | cytosol | 2.7.1.11 | CP102279_1_2571 or CP102279_1_2752 | -
UTP:pyruvate 2-O-phosphotransferase | H+ + UDP + Phosphoenolpyruvate → Pyruvate + UTP | cytosol | 2.7.1.40 | CP102279_1_1563 | -
UTP:Sedoheptulose 7-phosphate 1-phosphotransferase | UTP + Sedoheptulose7-phosphate → H+ + UDP + Sedoheptulose 1,7-bisphosphate | cytosol | 2.7.1.11 | CP102279_1_2571 or CP102279_1_2752 | -
UTP:D-Tagatose 6-phosphate 1-phosphotransferase | UTP + D-Tagatose 6-phosphate → H+ + UDP + D-Tagatose 1,6-biphosphate | cytosol | 2.7.1.11 | CP102279_1_2571 or CP102279_1_2752 | -
dATP:pyruvate 2-O-phosphotransferase | H+ + Phosphoenolpyruvate + dADP → Pyruvate + dATP | cytosol | 2.7.1.40 | CP102279_1_1563 | -
dGTP:pyruvate 2-O-phosphotransferase | H+ + Phosphoenolpyruvate + dGDP → Pyruvate + dGTP | cytosol | 2.7.1.40 | CP102279_1_1563 | -
NTP:pyruvate O2-phosphotransferase | H+ + Phosphoenolpyruvate + NDP → Pyruvate + NTP | cytosol | 2.7.1.40 | CP102279_1_1563 | -
ATP:Sedoheptulose 7-phosphate 1-phosphotransferase | ATP + Sedoheptulose7-phosphate → H+ + ADP + Sedoheptulose 1,7-bisphosphate | cytosol | 2.7.1.11 | CP102279_1_2571 or CP102279_1_2752 | -
alpha-D-Glucose 6-phosphate ketol-isomerase | D-glucose-6-phosphate ⇌ beta-D-Glucose 6-phosphate | cytosol | 5.3.1.9 | CP102279_1_2838 | -
ATP:D-tagatose-6-phosphate 1-phosphotransferase | ATP + D-Tagatose 6-phosphate → H+ + ADP + D-Tagatose 1,6-biphosphate | cytosol | 2.7.1.11 | CP102279_1_2571 or CP102279_1_2752 | -
3-Phospho-D-erythronate hydro-lyase | 3-Phospho-D-erythronate ⇌ H2O + Phosphoenol-4-deoxy-3-tetrulosonate | cytosol | 4.2.1.11 | CP102279_1_2245 | -

Genes: CP102279_1_1563, CP102279_1_2245, CP102279_1_2571, CP102279_1_2752, CP102279_1_1800, CP102279_1_913, CP102279_1_2838, CP102279_1_1570, CP102279_1_1190, CP102279_1_1572, CP102279_1_155, CP102279_1_1571, CP102279_1_1568

Subsystem: glycolysis I (from glucose 6-phosphate)